Biosynthesis of secondary metabolites - Escherichia coli ABU 83972 (part 2 of 3)
KEGG pathway eab01110
Organism: Escherichia coli ABU 83972 (Prokaryotes > Bacteria > Enterobacteria > Escherichia)
Projected from a reference pathway through KEGG orthologs, so not all of it need apply to this organism.

## Leucine biosynthesis, 2-oxoisovalerate => 2-oxoisocaproate (module M00432, complete in this genome)
1) 3-Methyl-2-oxobutanoic acid + Acetyl-CoA <=> alpha-Isopropylmalate. alpha-Isopropylmalate + CoA <=> Acetyl-CoA + 3-Methyl-2-oxobutanoic acid + H2O (R01213, EC 2.3.3.13). Catalysed by 2-isopropylmalate synthase: leuA (ECABU_c00810).
2) alpha-Isopropylmalate <=> (2R,3S)-3-Isopropylmalate. alpha-Isopropylmalate <=> 2-Isopropylmaleate + H2O (R03968, EC 4.2.1.33). Catalysed by 3-isopropylmalate/(R)-2-methylmalate dehydratase large subunit: leuC (ECABU_c00790); 3-isopropylmalate/(R)-2-methylmalate dehydratase small subunit: leuD (ECABU_c00780). Then: (2R,3S)-3-Isopropylmalate <=> 2-Isopropylmaleate + H2O (R04001, EC 4.2.1.33). Catalysed by 3-isopropylmalate/(R)-2-methylmalate dehydratase large subunit: leuC; 3-isopropylmalate/(R)-2-methylmalate dehydratase small subunit: leuD.
3) (2R,3S)-3-Isopropylmalate => 4-Methyl-2-oxopentanoate. (2R,3S)-3-Isopropylmalate + NAD+ <=> (2S)-2-Isopropyl-3-oxosuccinate + NADH + H+ (R04426, EC 1.1.1.85). Catalysed by 3-isopropylmalate dehydrogenase: leuB (ECABU_c00800). Then: 4-Methyl-2-oxopentanoate + CO2 <=> (2S)-2-Isopropyl-3-oxosuccinate (R01652). Non-enzymatic.

## dTDP-L-Rha biosynthesis, Glc-1P => dTDP-L-Rha (module M00793, complete in this genome)
1) D-Glucose 1-phosphate <=> dTDP-glucose. dTTP + D-Glucose 1-phosphate <=> Diphosphate + dTDP-glucose (R02328, EC 2.7.7.24). Catalysed by glucose-1-phosphate thymidylyltransferase: rmlA (ECABU_c23710), rffH (ECABU_c42680).
2) dTDP-glucose <=> dTDP-4-oxo-6-deoxy-D-glucose. dTDP-glucose <=> dTDP-4-oxo-6-deoxy-D-glucose + H2O (R06513, EC 4.2.1.46). Catalysed by dTDP-glucose 4,6-dehydratase: rmlB (ECABU_c23730), rffG (ECABU_c42670).
3) dTDP-4-oxo-6-deoxy-D-glucose <=> dTDP-4-dehydro-beta-L-rhamnose (R06514, EC 5.1.3.13). Catalysed by dTDP-4-dehydrorhamnose 3,5-epimerase: rmlC (ECABU_c23700).
4) dTDP-4-dehydro-beta-L-rhamnose <=> dTDP-L-rhamnose. dTDP-L-rhamnose + NADP+ <=> dTDP-4-dehydro-beta-L-rhamnose + NADPH + H+ (R02777, EC 1.1.1.133). Catalysed by dTDP-4-dehydrorhamnose reductase: rmlD (ECABU_c23720).

## Aerobactin biosynthesis, lysine => aerobactin (module M00918, complete in this genome)
1) L-Lysine <=> N6-Hydroxy-L-lysine. L-Lysine + Oxygen + NADPH + H+ <=> N6-Hydroxy-L-lysine + NADP+ + H2O (R00448, EC 1.14.13.59). Catalysed by lysine N6-hydroxylase: iucD (ECABU_c32820).
2) N6-Hydroxy-L-lysine <=> N6-Acetyl-N6-hydroxy-L-lysine. Acetyl-CoA + N6-Hydroxy-L-lysine <=> CoA + N6-Acetyl-N6-hydroxy-L-lysine (R03168, EC 2.3.1.102). Catalysed by acetyl CoA:N6-hydroxylysine acetyl transferase: iucB (ECABU_c32800).
3) N6-Acetyl-N6-hydroxy-L-lysine + Citrate <=> N2-Citryl-N6-acetyl-N6-hydroxy-L-lysine. Citrate + N6-Acetyl-N6-hydroxy-L-lysine + ATP <=> N2-Citryl-N6-acetyl-N6-hydroxy-L-lysine + AMP + Diphosphate (R10090, EC 6.3.2.38). Catalysed by N2-citryl-N6-acetyl-N6-hydroxylysine synthase: iucA (ECABU_c32790).
4) N2-Citryl-N6-acetyl-N6-hydroxy-L-lysine <=> Aerobactin. N2-Citryl-N6-acetyl-N6-hydroxy-L-lysine + N6-Acetyl-N6-hydroxy-L-lysine + ATP <=> Aerobactin + AMP + Diphosphate (R10091, EC 6.3.2.39). Catalysed by aerobactin synthase: iutC (ECABU_c32810).

## Phenylalanine biosynthesis, chorismate => phenylpyruvate => phenylalanine (module M00024, complete in this genome)
1) Chorismate <=> Prephenate (R01715, EC 5.4.99.5). Catalysed by chorismate mutase / prephenate dehydratase: pheA (ECABU_c29000); chorismate mutase / prephenate dehydrogenase: tyrA (ECABU_c29010).
2) Prephenate <=> Phenylpyruvate. Prephenate <=> Phenylpyruvate + H2O + CO2 (R01373, EC 4.2.1.51). Catalysed by chorismate mutase / prephenate dehydratase: pheA.
3) Phenylpyruvate <=> L-Phenylalanine. L-Phenylalanine + 2-Oxoglutarate <=> Phenylpyruvate + L-Glutamate (R00694, EC 2.6.1.1, 2.6.1.57, 2.6.1.9). Catalysed by aspartate aminotransferase: aspC (ECABU_c09670); histidinol-phosphate aminotransferase: hisC; aromatic-amino-acid transaminase: tyrB (ECABU_c45850).

## Cysteine biosynthesis, serine => cysteine (module M00021, complete in this genome)
1) L-Serine <=> O-Acetyl-L-serine. L-Serine + Acetyl-CoA <=> O-Acetyl-L-serine + CoA (R00586, EC 2.3.1.30). Catalysed by serine O-acetyltransferase: cysE (ECABU_c40480).
2) O-Acetyl-L-serine + Hydrogen sulfide <=> L-Cysteine. O-Acetyl-L-serine + Hydrogen sulfide <=> L-Cysteine + Acetate (R00897, EC 2.5.1.47). Catalysed by cysteine synthase: cysK (ECABU_c27350).

## C10-C20 isoprenoid biosynthesis, bacteria (module M00364, complete in this genome)
1) Dimethylallyl diphosphate + Isopentenyl diphosphate <=> Geranyl diphosphate. Dimethylallyl diphosphate + Isopentenyl diphosphate <=> Diphosphate + Geranyl diphosphate (R01658, EC 2.5.1.1). Catalysed by farnesyl diphosphate synthase: ispA (ECABU_c04990).
2) Geranyl diphosphate + Isopentenyl diphosphate <=> trans,trans-Farnesyl diphosphate. Geranyl diphosphate + Isopentenyl diphosphate <=> Diphosphate + trans,trans-Farnesyl diphosphate (R02003, EC 2.5.1.10). Catalysed by farnesyl diphosphate synthase: ispA.
3) trans,trans-Farnesyl diphosphate + Isopentenyl diphosphate <=> Geranylgeranyl diphosphate. Reaction R02061. No gene is listed for this step.

## Lysine biosynthesis, DAP aminotransferase pathway, aspartate => lysine (module M00527, partly present)
1) L-Aspartate <=> 4-Phospho-L-aspartate. Reaction R00480 (lysC, thrA, metL), as in step 1 of module M00018.
2) 4-Phospho-L-aspartate <=> L-Aspartate 4-semialdehyde. Reaction R02291 (asd), as in step 2 of module M00018.
3) L-Aspartate 4-semialdehyde <=> (2S,4S)-4-Hydroxy-2,3,4,5-tetrahydrodipicolinate. L-Aspartate 4-semialdehyde + Pyruvate <=> (2S,4S)-4-Hydroxy-2,3,4,5-tetrahydrodipicolinate + H2O (R10147, EC 4.3.3.7). Catalysed by 4-hydroxy-tetrahydrodipicolinate synthase: ECABU_c07280, dapA (ECABU_c27900).
4) (2S,4S)-4-Hydroxy-2,3,4,5-tetrahydrodipicolinate <=> 2,3,4,5-Tetrahydrodipicolinate. 2,3,4,5-Tetrahydrodipicolinate + NAD+ + H2O <=> (2S,4S)-4-Hydroxy-2,3,4,5-tetrahydrodipicolinate + NADH + H+ (R04198, EC 1.17.1.8). Catalysed by 4-hydroxy-tetrahydrodipicolinate reductase: dapB (ECABU_c00340). Alternatively: 2,3,4,5-Tetrahydrodipicolinate + NADP+ + H2O <=> (2S,4S)-4-Hydroxy-2,3,4,5-tetrahydrodipicolinate + NADPH + H+ (R04199, EC 1.17.1.8). Catalysed by 4-hydroxy-tetrahydrodipicolinate reductase: dapB.
5) 2,3,4,5-Tetrahydrodipicolinate <=> LL-2,6-Diaminoheptanedioate. Reaction R07613. No gene is listed for this step.
6) LL-2,6-Diaminoheptanedioate <=> meso-2,6-Diaminoheptanedioate (R02735, EC 5.1.1.7). Catalysed by diaminopimelate epimerase: dapF (ECABU_c42910).
7) meso-2,6-Diaminoheptanedioate <=> L-Lysine. meso-2,6-Diaminoheptanedioate <=> L-Lysine + CO2 (R00451, EC 4.1.1.20). Catalysed by diaminopimelate decarboxylase: lysA (ECABU_c31360).

## Ornithine-ammonia cycle (module M00978, partly present)
1) Ammonia <=> L-Glutamine. ATP + L-Glutamate + Ammonia <=> ADP + Orthophosphate + L-Glutamine (R00253, EC 6.3.1.2). Catalysed by glutamine synthetase: glnA (ECABU_c43740).
2) L-Glutamine <=> Carbamoyl phosphate. 2 ATP + L-Glutamine + HCO3- + H2O <=> 2 ADP + Orthophosphate + L-Glutamate + Carbamoyl phosphate (R00575, EC 6.3.5.5). Catalysed by carbamoyl-phosphate synthase large subunit: carB (ECABU_c00370); carbamoyl-phosphate synthase small subunit: carA (ECABU_c00360).
3) Carbamoyl phosphate <=> L-Citrulline. Carbamoyl phosphate + L-Ornithine <=> Orthophosphate + L-Citrulline (R01398, EC 2.1.3.3). Catalysed by ornithine carbamoyltransferase: ECABU_c48150, argI (ECABU_c48190).
4) L-Citrulline <=> N-(L-Arginino)succinate. ATP + L-Citrulline + L-Aspartate <=> AMP + Diphosphate + N-(L-Arginino)succinate (R01954, EC 6.3.4.5). Catalysed by argininosuccinate synthase: argG (ECABU_c35840).
5) N-(L-Arginino)succinate <=> L-Arginine. N-(L-Arginino)succinate <=> Fumarate + L-Arginine (R01086, EC 4.3.2.1). Catalysed by argininosuccinate lyase: argH (ECABU_c44710).
6) L-Arginine <=> CO2 + Ammonia. Reaction R13308. No gene is listed for this step.

## Trehalose biosynthesis, D-glucose-1P => trehalose (module M00565, partly present)
1) D-Glucose 1-phosphate <=> ADP-glucose. ATP + D-Glucose 1-phosphate <=> Diphosphate + ADP-glucose (R00948, EC 2.7.7.27). Catalysed by glucose-1-phosphate adenylyltransferase: glgC (ECABU_c38590).
2) ADP-glucose <=> Amylose. ADP-glucose + Amylose <=> ADP + Amylose (R02421, EC 2.4.1.21). Catalysed by starch synthase: glgA (ECABU_c38580).
3) Amylose <=> Starch (R02110, EC 2.4.1.18). Catalysed by 1,4-alpha-glucan branching enzyme: glgB (ECABU_c38610).
4) Starch <=> Maltodextrin. Reaction R11261. No gene is listed for this step.
5) Maltodextrin <=> 1-alpha-D-[(1->4)-alpha-D-Glucosyl](n-1)-alpha-D-glucopyranoside. Reaction R01824. No gene is listed for this step.
6) 1-alpha-D-[(1->4)-alpha-D-Glucosyl](n-1)-alpha-D-glucopyranoside <=> alpha,alpha-Trehalose. Reaction R11256. No gene is listed for this step.

## Further reactions
* 3-Oxo-OPC8-CoA <=> OPC6-CoA. OPC6-CoA + Acetyl-CoA <=> CoA + 3-Oxo-OPC8-CoA (R07891, EC 2.3.1.16). Catalysed by acetyl-CoA acyltransferase: fadI (ECABU_c26740), fadA (ECABU_c43470).
* 3-Oxo-OPC6-CoA <=> OPC4-CoA. OPC4-CoA + Acetyl-CoA <=> CoA + 3-Oxo-OPC6-CoA (R07895, EC 2.3.1.16). Catalysed by acetyl-CoA acyltransferase: fadI, fadA.
* 3-Oxo-OPC4-CoA <=> (+)-7-Isojasmonic acid CoA. (+)-7-Isojasmonic acid CoA + Acetyl-CoA <=> CoA + 3-Oxo-OPC4-CoA (R07899, EC 2.3.1.16). Catalysed by acetyl-CoA acyltransferase: fadI, fadA.
* Acetyl-CoA <=> Acetoacetyl-CoA. 2 Acetyl-CoA <=> CoA + Acetoacetyl-CoA (R00238, EC 2.3.1.16, 2.3.1.9). Catalysed by acetyl-CoA C-acetyltransferase: atoB (ECABU_c25600), yqeF (ECABU_c31430); acetyl-CoA acyltransferase: fadI, fadA.
* trans-Anhydromevalonate 5-phosphate <=> Isopentenyl phosphate. trans-Anhydromevalonate 5-phosphate <=> Isopentenyl phosphate + CO2 (R12895, EC 4.1.1.126). Catalysed by flavin prenyltransferase: ubiX.
* 2-Phosphoglycolate <=> Glycolate. 2-Phosphoglycolate + H2O <=> Glycolate + Orthophosphate (R01334, EC 3.1.3.18). Catalysed by phosphoglycolate phosphatase: gph (ECABU_c38030).
* Glycolate + Oxygen <=> Glyoxylate + Hydrogen peroxide (R00475, EC 1.1.3.15). Catalysed by glycolate dehydrogenase FAD-linked subunit: glcD (ECABU_c33780); glycolate dehydrogenase FAD-binding subunit: glcE (ECABU_c33770); glycolate dehydrogenase iron-sulfur subunit: glcF (ECABU_c33760).
* Hydrogen peroxide <=> Oxygen. 2 Hydrogen peroxide <=> Oxygen + 2 H2O (R00009, EC 1.11.1.6). Catalysed by catalase: katE (ECABU_c19880).
* Glycine <=> L-Serine. 5,10-Methylenetetrahydrofolate + Glycine + H2O <=> Tetrahydrofolate + L-Serine (R00945, EC 2.1.2.1). Catalysed by glycine hydroxymethyltransferase: glyA (ECABU_c28520).
* Hydroxypyruvate <=> D-Glycerate. D-Glycerate + NAD+ <=> Hydroxypyruvate + NADH + H+ (R01388, EC 1.1.1.81). Catalysed by glyoxylate/hydroxypyruvate/2-ketogluconate reductase: yiaE (ECABU_c39960); glyoxylate/hydroxypyruvate reductase: ycdW (ECABU_c12480).
* Hydroxypyruvate <=> D-Glycerate. D-Glycerate + NADP+ <=> Hydroxypyruvate + NADPH + H+ (R01392, EC 1.1.1.79, 1.1.1.81). Catalysed by glyoxylate/hydroxypyruvate/2-ketogluconate reductase: yiaE; glyoxylate/hydroxypyruvate reductase: ycdW.
* Glycine <=> Ammonia. Glycine + Tetrahydrofolate + NAD+ <=> 5,10-Methylenetetrahydrofolate + Ammonia + CO2 + NADH + H+ (R01221, EC 1.4.1.27). Catalysed by glycine cleavage system P protein (glycine dehydrogenase): gcvP (ECABU_c31840); dihydrolipoyl dehydrogenase: lpdA (ECABU_c01290), ECABU_c45880; glycine cleavage system T protein (aminomethyltransferase): gcvT (ECABU_c31860); glycine cleavage system H protein: gcvH (ECABU_c31850).
* 3,4-Dihydroxy-L-phenylalanine <=> 4,5-seco-Dopa. 3,4-Dihydroxy-L-phenylalanine + Oxygen <=> 4,5-seco-Dopa (R08836, EC 1.13.11.-). Catalysed by 4,5-DOPA dioxygenase extradiol: ygiD (ECABU_c34570).
* D-Fructose 6-phosphate <=> D-Mannose 6-phosphate. D-Mannose 6-phosphate <=> D-Fructose 6-phosphate (R00772, EC 5.3.1.8). Catalysed by mannose-6-phosphate isomerase: manA (ECABU_c18650).
* D-Mannose 6-phosphate <=> D-Mannose 1-phosphate (R01818, EC 5.4.2.8). Catalysed by phosphomannomutase: cpsG (ECABU_c23810).
* D-Mannose 1-phosphate <=> GDP-mannose. GTP + D-Mannose 1-phosphate <=> Diphosphate + GDP-mannose (R00885, EC 2.7.7.13). Catalysed by mannose-1-phosphate guanylyltransferase: cpsB (ECABU_c23820).
* Anthraniloyl-CoA <=> 2-Methylquinolin-4-ol. Anthraniloyl-CoA + 2 Malonyl-CoA <=> 2-Methylquinolin-4-ol + 3 CO2 + 3 CoA (R12049, EC 2.3.1.-). Catalysed by acyl carrier protein: ECABU_c10870, ECABU_c10880, ECABU_c33830.
* Indoleglycerol phosphate <=> Indole. Indoleglycerol phosphate <=> Indole + D-Glyceraldehyde 3-phosphate (R02340, EC 4.2.1.20). Catalysed by tryptophan synthase alpha chain: trpA; tryptophan synthase beta chain: trpB.
* L-Methionine <=> S-Adenosyl-L-methionine. Orthophosphate + Diphosphate + S-Adenosyl-L-methionine <=> ATP + L-Methionine + H2O (R00177, EC 2.5.1.6). Catalysed by S-adenosylmethionine synthetase: metK (ECABU_c32280).
* Prephenate <=> L-Arogenate. Oxaloacetate + L-Arogenate <=> L-Aspartate + Prephenate (R01731, EC 2.6.1.57). Catalysed by aromatic-amino-acid transaminase: tyrB.
* L-Arogenate <=> L-Phenylalanine. L-Arogenate <=> L-Phenylalanine + H2O + CO2 (R00691, EC 4.2.1.51). Catalysed by chorismate mutase / prephenate dehydratase: pheA.
* L-Lysine <=> Cadaverine. L-Lysine <=> Cadaverine + CO2 (R00462, EC 4.1.1.18). Catalysed by lysine decarboxylase: ldcC (ECABU_c01990), cadA (ECABU_c46850).
* L-Glutamate + L-Cysteine => gamma-L-Glutamyl-L-cysteine. ATP + L-Glutamate + L-Cysteine <=> ADP + Orthophosphate + gamma-L-Glutamyl-L-cysteine (R00894, EC 6.3.2.2). Catalysed by glutamate---cysteine ligase: gshA (ECABU_c29580).
* trans,trans-Farnesyl diphosphate <=> di-trans,poly-cis-Undecaprenyl diphosphate. trans,trans-Farnesyl diphosphate + 8 Isopentenyl diphosphate <=> di-trans,poly-cis-Undecaprenyl diphosphate + 8 Diphosphate (R06447, EC 2.5.1.31). Catalysed by undecaprenyl diphosphate synthase: uppS (ECABU_c01870).
* trans,trans-Farnesyl diphosphate <=> all-trans-Octaprenyl diphosphate. trans,trans-Farnesyl diphosphate + 5 Isopentenyl diphosphate <=> all-trans-Octaprenyl diphosphate + 5 Diphosphate (R09248, EC 2.5.1.90). Catalysed by octaprenyl-diphosphate synthase: ispB (ECABU_c36010).
* Acyl-carrier protein + Malonyl-CoA <=> Malonyl-[acyl-carrier protein]. Malonyl-CoA + Acyl-carrier protein <=> CoA + Malonyl-[acyl-carrier protein] (R01626, EC 2.3.1.39). Catalysed by [acyl-carrier-protein] S-malonyltransferase: fabD (ECABU_c13050).
* Acetyl-CoA <=> Malonyl-CoA. ATP + Acetyl-CoA + HCO3- <=> ADP + Orthophosphate + Malonyl-CoA (R00742, EC 6.4.1.2). Catalysed by acetyl-CoA carboxylase, biotin carboxylase subunit: accC (ECABU_c36650); acetyl-CoA carboxylase carboxyl transferase subunit alpha: accA (ECABU_c01980); acetyl-CoA carboxylase carboxyl transferase subunit beta: accD (ECABU_c26490); acetyl-CoA carboxylase biotin carboxyl carrier protein: accB (ECABU_c36640).
* Acetate <=> Acetyl-CoA. ATP + Acetate + CoA <=> AMP + Diphosphate + Acetyl-CoA (R00235, EC 6.2.1.1). Catalysed by acetyl-CoA synthetase: acs (ECABU_c46140).
* Propanoyl-CoA + Acetyl-CoA <=> 2-Methylacetoacetyl-CoA. Propanoyl-CoA + Acetyl-CoA <=> CoA + 2-Methylacetoacetyl-CoA (R00927, EC 2.3.1.16). Catalysed by acetyl-CoA acyltransferase: fadI, fadA.
* cis-beta-D-Glucosyl-2-hydroxycinnamate <=> cis-2-Hydroxycinnamate. cis-beta-D-Glucosyl-2-hydroxycinnamate + H2O <=> cis-2-Hydroxycinnamate + D-Glucose (R04998, EC 3.2.1.21). Catalysed by beta-glucosidase: bglX (ECABU_c24620).
* Acetaldehyde <=> Acetate. Acetaldehyde + NADP+ + H2O <=> Acetate + NADPH + H+ (R00711, EC 1.2.1.-). Catalysed by aldehyde dehydrogenase: aldB (ECABU_c40280).
* Malonyl-CoA <=> Dodecanoyl-[acyl-carrier protein]. Malonyl-CoA + Acetyl-CoA <=> Dodecanoyl-[acyl-carrier protein] (R11671). Catalysed by 3-oxoacyl-[acyl-carrier protein] reductase: ECABU_c10760, fabG (ECABU_c13060); enoyl-[acyl-carrier protein] reductase I: fabI (ECABU_c15740); [acyl-carrier-protein] S-malonyltransferase: fabD.
* L-Aspartate <=> Oxaloacetate. L-Aspartate + 2-Oxoglutarate <=> Oxaloacetate + L-Glutamate (R00355, EC 2.6.1.1). Catalysed by aspartate aminotransferase: aspC.
* Oxaloacetate <=> Phosphoenolpyruvate. ATP + Oxaloacetate <=> ADP + Phosphoenolpyruvate + CO2 (R00341, EC 4.1.1.49). Catalysed by phosphoenolpyruvate carboxykinase (ATP): pckA (ECABU_c38220).
* Phosphoenolpyruvate + Glycerone <=> Pyruvate + Glycerone phosphate (R01012, EC 2.7.1.121). Catalysed by phosphoenolpyruvate---glycerone phosphotransferase subunit DhaK: dhaK (ECABU_c14710).
* Pyruvate <=> Phosphoenolpyruvate. ATP + Pyruvate + H2O <=> AMP + Phosphoenolpyruvate + Orthophosphate (R00199, EC 2.7.9.2). Catalysed by pyruvate, water dikinase: ppsA (ECABU_c19560).
* Pyruvate <=> Phosphoenolpyruvate. ATP + Pyruvate <=> ADP + Phosphoenolpyruvate (R00200, EC 2.7.1.40). Catalysed by pyruvate kinase: ECABU_c19300, ECABU_c21160.
* Pyruvate <=> Acetyl-CoA. Pyruvate + CoA + NAD+ <=> Acetyl-CoA + CO2 + NADH + H+ (R00209, EC 1.2.1.104). Catalysed by pyruvate dehydrogenase E1 component: aceE (ECABU_c01250); dihydrolipoyl dehydrogenase: lpdA, ECABU_c45880; pyruvate dehydrogenase E2 component (dihydrolipoyllysine-residue acetyltransferase): aceF (ECABU_c01280).
* Pyruvate <=> Acetyl-CoA. 2 Reduced ferredoxin + Acetyl-CoA + CO2 + 2 H+ <=> 2 Oxidized ferredoxin + Pyruvate + CoA (R01196, EC 1.2.7.1). Catalysed by pyruvate-ferredoxin/flavodoxin oxidoreductase: ydbK (ECABU_c16330).
* 4-Coumarate <=> 4-Hydroxystyrene. 4-Coumarate <=> 4-Hydroxystyrene + CO2 (R02952, EC 4.1.1.102). Catalysed by flavin prenyltransferase: ubiX.
* Sinapyl alcohol <=> Syringyl lignin (R03919, EC 1.11.1.21). Catalysed by catalase-peroxidase: katG (ECABU_c44540).
* L-Tyrosine <=> 3-(4-Hydroxyphenyl)pyruvate. L-Tyrosine + 2-Oxoglutarate <=> 3-(4-Hydroxyphenyl)pyruvate + L-Glutamate (R00734, EC 2.6.1.1, 2.6.1.57, 2.6.1.9). Catalysed by aspartate aminotransferase: aspC; histidinol-phosphate aminotransferase: hisC; aromatic-amino-acid transaminase: tyrB.
* Coniferyl alcohol <=> Guaiacyl lignin (R02596, EC 1.11.1.21). Catalysed by catalase-peroxidase: katG.
* 4-Coumaryl alcohol <=> p-Hydroxyphenyl lignin (R04007, EC 1.11.1.21). Catalysed by catalase-peroxidase: katG.
* Dimethylallyl diphosphate <=> tRNA containing 6-isopentenyladenosine. Dimethylallyl diphosphate + tRNA adenine <=> Diphosphate + tRNA containing 6-isopentenyladenosine (R01122, EC 2.5.1.75). Catalysed by tRNA dimethylallyltransferase: miaA (ECABU_c47290).
* Dimethylallyl diphosphate <=> 1-Hydroxy-2-methyl-2-butenyl 4-diphosphate. Dimethylallyl diphosphate + 2 Oxidized ferredoxin + H2O <=> 1-Hydroxy-2-methyl-2-butenyl 4-diphosphate + 2 Reduced ferredoxin + 2 H+ (R08210, EC 1.17.7.4). Catalysed by 4-hydroxy-3-methylbut-2-en-1-yl diphosphate reductase: ispH.
* Menaquinone <=> Menaquinol. Menaquinone + H+ + NADH <=> Menaquinol + NAD+ (R02964, EC 1.6.5.2). Catalysed by NAD(P)H dehydrogenase (quinone): wrbA (ECABU_c10310), ECABU_c30150; NAD(P)H dehydrogenase (quinone): ytfG (ECABU_c47820).
* Isochorismate <=> (2S,3S)-2,3-Dihydro-2,3-dihydroxybenzoate. Isochorismate + H2O <=> (2S,3S)-2,3-Dihydro-2,3-dihydroxybenzoate + Pyruvate (R03037, EC 3.3.2.1). Catalysed by bifunctional isochorismate lyase / aryl carrier protein: entB (ECABU_c06450).
* (2S,3S)-2,3-Dihydro-2,3-dihydroxybenzoate <=> 2,3-Dihydroxybenzoate. (2S,3S)-2,3-Dihydro-2,3-dihydroxybenzoate + NAD+ <=> 2,3-Dihydroxybenzoate + NADH + H+ (R01505, EC 1.3.1.28). Catalysed by 2,3-dihydro-2,3-dihydroxybenzoate dehydrogenase: entA (ECABU_c06460).
* 2,3-Dihydroxybenzoate <=> Enterochelin. 6 ATP + 3 2,3-Dihydroxybenzoate + 3 L-Serine <=> Enterochelin + 6 AMP + 6 Diphosphate (R07644, EC 6.3.2.14). Catalysed by bifunctional isochorismate lyase / aryl carrier protein: entB; enterobactin synthetase component D / holo-[acyl-carrier protein] synthase: entD (ECABU_c06320); 2,3-dihydroxybenzoate---[aryl-carrier protein] ligase: entE (ECABU_c06440); L-serine---[L-seryl-carrier protein] ligase: entF (ECABU_c06360).
* Isochorismate <=> Salicylate. Isochorismate <=> Salicylate + Pyruvate (R06602, EC 4.2.99.21). Catalysed by salicylate synthetase: ybtS (ECABU_c22360).
* Phylloquinol <=> Phylloquinone. Phylloquinone + NADH + H+ <=> Phylloquinol + NAD+ (R03816, EC 1.6.5.2). Catalysed by NAD(P)H dehydrogenase (quinone): wrbA, ECABU_c30150; NAD(P)H dehydrogenase (quinone): ytfG.
* L-Valine <=> 3-Methyl-2-oxobutanoic acid. L-Valine + Pyruvate <=> 3-Methyl-2-oxobutanoic acid + L-Alanine (R01215, EC 2.6.1.66). Catalysed by valine--pyruvate aminotransferase: avtA (ECABU_c40150); alanine-synthesizing transaminase: yfbQ (ECABU_c26220).
* 2-Oxoglutarate <=> Succinyl-CoA. 2-Oxoglutarate + CoA + NAD+ <=> Succinyl-CoA + CO2 + NADH + H+ (R08549, EC 1.2.1.105). Catalysed by 2-oxoglutarate dehydrogenase E1 component: sucA (ECABU_c07710), ECABU_c45860; dihydrolipoyl dehydrogenase: lpdA, ECABU_c45880; 2-oxoglutarate dehydrogenase E2 component (dihydrolipoamide succinyltransferase): sucB (ECABU_c07720), ECABU_c45870.
* L-Glutamate <=> 2-Oxoglutarate. 2 L-Glutamate + NADP+ <=> L-Glutamine + 2-Oxoglutarate + NADPH + H+ (R00114, EC 1.4.1.13). Catalysed by glutamate synthase (NADPH) large chain: gltB (ECABU_c36270); glutamate synthase (NADPH) small chain: gltD (ECABU_c36280).
* L-Glutamate <=> L-Glutamyl 5-phosphate. ATP + L-Glutamate <=> ADP + L-Glutamyl 5-phosphate (R00239, EC 2.7.2.11). Catalysed by glutamate 5-kinase: proB (ECABU_c03430).
* L-Glutamate <=> N-Acetyl-L-glutamate. Acetyl-CoA + L-Glutamate <=> CoA + N-Acetyl-L-glutamate (R00259, EC 2.3.1.1). Catalysed by amino-acid N-acetyltransferase: argA (ECABU_c31140).
* N-Acetyl-L-glutamate <=> N-Acetyl-L-glutamate 5-phosphate. ATP + N-Acetyl-L-glutamate <=> ADP + N-Acetyl-L-glutamate 5-phosphate (R02649, EC 2.7.2.8). Catalysed by acetylglutamate kinase: argB (ECABU_c44700).
* Uroporphyrinogen I <=> Coproporphyrinogen I. Uroporphyrinogen I <=> Coproporphyrinogen I + 4 CO2 (R04972, EC 4.1.1.37). Catalysed by uroporphyrinogen decarboxylase: hemE.
* Heme <=> Heme O. Heme + H2O + trans,trans-Farnesyl diphosphate <=> Heme O + Diphosphate (R07411, EC 2.5.1.141). Catalysed by heme o synthase: cyoE (ECABU_c05070).
* 3-Phospho-D-glycerate <=> 3-Phospho-D-glyceroyl phosphate. ATP + 3-Phospho-D-glycerate <=> ADP + 3-Phospho-D-glyceroyl phosphate (R01512, EC 2.7.2.3). Catalysed by phosphoglycerate kinase: pgk (ECABU_c32060).
* 3-Phospho-D-glycerate <=> 3-Phosphonooxypyruvate. 3-Phospho-D-glycerate + NAD+ <=> 3-Phosphonooxypyruvate + NADH + H+ (R01513, EC 1.1.1.95). Catalysed by D-3-phosphoglycerate dehydrogenase / 2-oxoglutarate reductase: ECABU_c31080, serA (ECABU_c31960).
* L-Serine <=> Pyruvate. L-Serine <=> Pyruvate + Ammonia (R00220, EC 4.3.1.17, 4.3.1.19). Catalysed by L-serine dehydratase: sdaA (ECABU_c20730), sdaB (ECABU_c30660), tdcG (ECABU_c35290); threonine dehydratase: tdcB (ECABU_c35340), ilvA (ECABU_c42540).
* L-Serine <=> O-Phospho-L-serine. O-Phospho-L-serine + H2O <=> L-Serine + Orthophosphate (R00582, EC 3.1.3.3). Catalysed by phosphoserine phosphatase: serB (ECABU_c50230).
* O-Phospho-L-serine <=> 3-Phosphonooxypyruvate. O-Phospho-L-serine + 2-Oxoglutarate <=> 3-Phosphonooxypyruvate + L-Glutamate (R04173, EC 2.6.1.52). Catalysed by phosphoserine aminotransferase: serC (ECABU_c09450).
* L-Cystathionine <=> L-Homocysteine. L-Cystathionine + H2O <=> L-Homocysteine + Ammonia + Pyruvate (R01286, EC 4.4.1.13). Catalysed by cysteine-S-conjugate beta-lyase: metC (ECABU_c34110); cysteine-S-conjugate beta-lyase: ECABU_c10650, malY (ECABU_c18740), ECABU_c31100.
* L-Homocysteine <=> L-Methionine. 5-Methyltetrahydrofolate + L-Homocysteine <=> Tetrahydrofolate + L-Methionine (R00946, EC 2.1.1.13). Catalysed by 5-methyltetrahydrofolate--homocysteine methyltransferase: metH (ECABU_c45340).
* 2-(2'-Methylthio)ethylmalic acid <=> 3-(2'-Methylthio)ethylmalic acid (R08620, EC 4.2.1.170). Catalysed by 3-isopropylmalate/(R)-2-methylmalate dehydratase large subunit: leuC.
* 2-Oxo-5-methylthiopentanoic acid <=> Homomethionine. 2-Oxo-5-methylthiopentanoic acid + L-Amino acid <=> Homomethionine + 2-Oxo acid (R08622, EC 2.6.1.-). Catalysed by branched-chain amino acid aminotransferase: ilvE.
* L-Homocysteine <=> L-Methionine. 5-Methyltetrahydropteroyltri-L-glutamate + L-Homocysteine <=> Tetrahydropteroyltri-L-glutamate + L-Methionine (R04405, EC 2.1.1.14). Catalysed by 5-methyltetrahydropteroyltriglutamate--homocysteine methyltransferase: metE (ECABU_c43110).
* D-Glycerate <=> 2-Phospho-D-glycerate. D-Glycerate + ATP <=> 2-Phospho-D-glycerate + ADP (R08572, EC 2.7.1.165). Catalysed by glycerate 2-kinase: glxK (ECABU_c05930), garK (ECABU_c35370).
* 2-Phospho-D-glycerate <=> Phosphoenolpyruvate. 2-Phospho-D-glycerate <=> Phosphoenolpyruvate + H2O (R00658, EC 4.2.1.11). Catalysed by enolase 1/2/3: eno (ECABU_c30500).
* 2-Phospho-D-glycerate <=> 3-Phospho-D-glycerate (R01518, EC 5.4.2.11, 5.4.2.12). Catalysed by 2,3-bisphosphoglycerate-dependent phosphoglycerate mutase: gpmA (ECABU_c07940); 2,3-bisphosphoglycerate-independent phosphoglycerate mutase: yibO (ECABU_c40530); 2,3-bisphosphoglycerate-dependent phosphoglycerate mutase: gpmB (ECABU_c50320).
* Ammonia <=> Carbamoyl phosphate. ATP + Ammonia + HCO3- <=> ADP + Carbamoyl phosphate + H2O (R00150, EC 2.7.2.2). Catalysed by carbamate kinase: yahI (ECABU_c04190), arcC (ECABU_c06000), yqeA (ECABU_c31550), ECABU_c43230, ECABU_c48160.
* Ammonia <=> L-Glutamine. L-Glutamine + H2O <=> L-Glutamate + Ammonia (R00256, EC 3.5.1.2, 6.3.5.5). Catalysed by glutaminase: ybaS (ECABU_c05700), glsA (ECABU_c17510); carbamoyl-phosphate synthase large subunit: carB; carbamoyl-phosphate synthase small subunit: carA.
* L-Proline <=> (S)-1-Pyrroline-5-carboxylate. L-Proline + NAD+ <=> (S)-1-Pyrroline-5-carboxylate + NADH + H+ (R01248, EC 1.5.1.2). Catalysed by pyrroline-5-carboxylate reductase: proC (ECABU_c04640).
* L-Proline <=> (S)-1-Pyrroline-5-carboxylate. L-Proline + NADP+ <=> (S)-1-Pyrroline-5-carboxylate + NADPH + H+ (R01251, EC 1.5.1.2). Catalysed by pyrroline-5-carboxylate reductase: proC.
* L-Proline <=> (S)-1-Pyrroline-5-carboxylate. L-Proline + Quinone <=> (S)-1-Pyrroline-5-carboxylate + Hydroquinone (R01253, EC 1.5.5.2). Catalysed by RHH-type transcriptional regulator, proline utilization regulon repressor / proline dehydrogenase / delta 1-pyrroline-5-carboxylate dehydrogenase: putA (ECABU_c10410).
* ATP + Glycerol <=> ADP + sn-Glycerol 3-phosphate (R00847, EC 2.7.1.30). Catalysed by glycerol kinase: glpK (ECABU_c44320).
* Links Glycerol and Glycerone. Glycerol + NAD+ <=> Glycerone + NADH + H+ (R01034, EC 1.1.1.6). Catalysed by glycerol dehydrogenase: gldA (ECABU_c44570).
* Phosphatidate <=> CDP-diacylglycerol. CDP-diacylglycerol + H2O <=> CMP + Phosphatidate (R01797, EC 3.6.1.26). Catalysed by CDP-diacylglycerol pyrophosphatase: cdh (ECABU_c44240).
* CDP-diacylglycerol <=> Phosphatidylserine. CDP-diacylglycerol + L-Serine <=> CMP + Phosphatidylserine (R01800, EC 2.7.8.8). Catalysed by CDP-diacylglycerol---serine O-phosphatidyltransferase: pssA (ECABU_c28870).
* Phosphatidate <=> CDP-diacylglycerol. CTP + Phosphatidate <=> Diphosphate + CDP-diacylglycerol (R01799, EC 2.7.7.41). Catalysed by phosphatidate cytidylyltransferase: cdsA1 (ECABU_c01880), cdsA2 (ECABU_c16440).
* Phosphatidate <=> 1-Acyl-sn-glycerol 3-phosphate. Phosphatidate + CoA <=> 1-Acyl-sn-glycerol 3-phosphate + Acyl-CoA (R02241, EC 2.3.1.51). Catalysed by 1-acyl-sn-glycerol-3-phosphate acyltransferase: plsC (ECABU_c34270).
* 1,2-Diacyl-sn-glycerol <=> Phosphatidate. ATP + 1,2-Diacyl-sn-glycerol <=> ADP + Phosphatidate (R02240, EC 2.7.1.107). Catalysed by diacylglycerol kinase (ATP): dgkA (ECABU_c45660).
* Phosphatidylcholine <=> (9Z,12Z,15Z)-Octadecatrienoic acid. Phosphatidylcholine + H2O <=> 1-Acyl-sn-glycero-3-phosphocholine + (9Z,12Z,15Z)-Octadecatrienoic acid (R07859, EC 3.1.1.4). Catalysed by phospholipase A1/A2: pldA (ECABU_c43030).
* Phosphatidylcholine <=> (9Z,12Z,15Z)-Octadecatrienoic acid. Phosphatidylcholine + H2O <=> 2-Acyl-sn-glycero-3-phosphocholine + (9Z,12Z,15Z)-Octadecatrienoic acid (R07860, EC 3.1.1.32). Catalysed by phospholipase A1/A2: pldA.
* ADP <=> ATP. ATP + NDP <=> ADP + Nucleoside triphosphate (R00331, EC 2.7.4.6). Catalysed by nucleoside-diphosphate kinase: ndk (ECABU_c28240).
* L-Glutamate 5-semialdehyde <=> L-Glutamyl 5-phosphate. L-Glutamate 5-semialdehyde + Orthophosphate + NADP+ <=> L-Glutamyl 5-phosphate + NADPH + H+ (R03313, EC 1.2.1.41). Catalysed by glutamate-5-semialdehyde dehydrogenase: proA (ECABU_c03440).
* N-Acetyl-L-glutamate 5-semialdehyde <=> N-Acetyl-L-glutamate 5-phosphate. N-Acetyl-L-glutamate 5-semialdehyde + Orthophosphate + NADP+ <=> N-Acetyl-L-glutamate 5-phosphate + NADPH + H+ (R03443, EC 1.2.1.38). Catalysed by N-acetyl-gamma-glutamyl-phosphate reductase: argC (ECABU_c44690).
